De Novo Triacylglycerol Biosynthesis TG(20:0/12:0/i-15:0) (SMP0105387, PW106428)

Organism: Rattus norvegicus
Category: Metabolic

Summary:
A triglyceride (TG, triacylglycerol, TAG, or triacylglyceride) is an ester derived from glycerol and three fatty acids. Triglycerides are the main constituents of body fat in humans and other animals, as well as vegetable fat. They are also present in the blood to enable the bidirectional transference of adipose fat and blood glucose from the liver, and are a major component of human skin oils (Wikipedia). De novo biosynthesis of triglycerides is also known as the phosphatidic acid pathway, and it is mainly associated with the liver and adipose tissue. All membrane-localized enzymes are coloured dark green in the image. First, dihydroxyacetone phosphate (or glycerone phosphate) from glycolysis is used by the cytosolic enzyme glycerol-3-phosphate dehydrogenase [NAD(+)] to synthesize sn-glycerol 3-phosphate. Second, the mitochondrial outer membrane enzyme glycerol-3-phosphate acyltransferase esterifies an acyl-group to the sn-1 position of sn-glycerol 3-phosphate to form 1-acyl-sn-glycerol 3-phosphate (lysophosphatidic acid or LPA). The next three steps are localized to the endoplasmic reticulum membrane. The enzyme 1-acyl-sn-glycerol-3-phosphate acyltransferase converts LPA into phosphatidic acid (1,2-diacyl-sn-glycerol 3-phosphate) by esterifying an acyl-group to the sn-2 position of the glycerol backbone. Next, magnesium-dependent phosphatidate phosphatase catalyzes the conversion of phosphatidic acid into diacylglycerol. Last, the enzyme diacylglycerol O-acyltransferase synthesizes triacylglycerol from diacylglycerol and a fatty acyl-CoA.

Proteins:
Glycerol-3-phosphate dehydrogenase [NAD(+)] (Gpd1l, D3ZAP9); Glycerol-3-phosphate acyltransferase 2, mitochondrial (Gpat2, D3ZI76); 1-acylglycerol-3-phosphate O-acyltransferase 1; Lipin 2; Diacylglycerol O-acyltransferase 1 (Dgat1, Q9ERM3)

Metabolites:
Coenzyme A; DG(20:0/12:0/0:0); Dihydroxyacetone phosphate; Eicosanoyl-CoA; Glycerol 3-phosphate; Hydrogen Ion; Isopentadecanoyl-CoA; LPA(20:0/0:0); Lauroyl-CoA; NAD; NADH; PA(20:0/12:0); Phosphate; TG(20:0/12:0/i-15:0); Water

Reactions and transport:
1. NADH + Dihydroxyacetone phosphate + Hydrogen Ion => NAD + Glycerol 3-phosphate; catalyst: Glycerol-3-phosphate dehydrogenase [NAD(+)], cytoplasmic (Gpd1l)
2. Eicosanoyl-CoA + Glycerol 3-phosphate => Coenzyme A + LPA(20:0/0:0); catalyst: Glycerol-3-phosphate acyltransferase 2, mitochondrial (Gpat2)
3. Transport: LPA(20:0/0:0) [Mitochondrial Outer Membrane] => LPA(20:0/0:0) [Endoplasmic Reticulum Membrane]
4. LPA(20:0/0:0) + Lauroyl-CoA => Coenzyme A + PA(20:0/12:0); catalyst: 1-acylglycerol-3-phosphate O-acyltransferase 1
5. Water + PA(20:0/12:0) => DG(20:0/12:0/0:0) + Phosphate; catalyst: Lipin 2
6. DG(20:0/12:0/0:0) + Isopentadecanoyl-CoA => Coenzyme A + TG(20:0/12:0/i-15:0); catalyst: Diacylglycerol O-acyltransferase (Dgat1)

Linked pathways:
Glycolysis via Dihydroxyacetone phosphate